Citric Acid Cycle in an organism or community that the file does not name
Subsystem of M13_S155.asm1 (Gibbons-Lab/2023_cdiff_venturelli), a genome-scale metabolic model of an organism or community that the file does not name. It holds 8 reactions and 9 genes.
The model file names no subsystems; reactions are grouped by the subsystem or pathway that their identifiers have in BiGG, VMH, KEGG or MetaCyc, so a group may be only a fragment of its pathway.

reaction | equation | compartment | EC | gene rule | PMID
ACONTa: Aconitase (half-reaction A, Citrate hydro-lyase) | Citrate <-> Cis-Aconitate + H2O | cytosol | 4.2.1.3 | M13_S155_k141_50_42 | -
ACONTb: Aconitase (half-reaction B, Isocitrate hydro-lyase) | Cis-Aconitate + H2O <-> Isocitrate | cytosol | 4.2.1.3 | M13_S155_k141_50_42 | -
ICDHyr: Isocitrate dehydrogenase (NADP) | Isocitrate + NADP+ <-> 2-Oxoglutarate + CO2 + NADPH | cytosol | 1.1.1.42 | M13_S155_k141_50_41 | -
AKGDH: 2-Oxogluterate dehydrogenase | 2-Oxoglutarate + CoA + NAD+ -> CO2 + NADH + Succinyl-CoA | cytosol | 1.2.1.52, 1.2.4.2, 1.8.1.4, 2.3.1.61 | M13_S155_k141_16_21 and M13_S155_k141_50_150 | -
SUCOAS: Succinyl-CoA synthetase (ADP-forming) | ATP + CoA + Succinate <-> ADP + Phosphate + Succinyl-CoA | cytosol | 6.2.1.5 | M13_S155_k141_134_219 | -
AKGDb: Oxoglutarate dehydrogenase (dihydrolipoamide S-succinyltransferase) | CoA + S Succinyldihydrolipoamide -> Dihydrolipoamide + Succinyl-CoA | cytosol | 2.3.1.61 | - | -
FUM: Fumarase | Fumarate + H2O <-> L-Malate | cytosol | 4.2.1.2 | M13_S155_k141_118_31 and M13_S155_k141_118_32 | -
MDH: Malate dehydrogenase | L-Malate + NAD+ <-> H+ + NADH + Oxaloacetate | cytosol | 1.1.1.299, 1.1.1.37 | M13_S155_k141_143_88 or M13_S155_k141_43_139 | -

Genes: M13_S155_k141_50_42, M13_S155_k141_16_21, M13_S155_k141_50_150, M13_S155_k141_118_31, M13_S155_k141_118_32, M13_S155_k141_50_41, M13_S155_k141_143_88, M13_S155_k141_43_139, M13_S155_k141_134_219